superpathway of chorismate metabolism in an organism or community that the file does not name
Subsystem of metaCyc (sthiele/pyasp), a genome-scale metabolic model of an organism or community that the file does not name. It holds 46 reactions.
The model file names no subsystems; reactions are grouped by the subsystem or pathway that their identifiers have in BiGG, VMH, KEGG or MetaCyc, so a group may be only a fragment of its pathway.

reaction | equation | compartment | EC | gene rule | PMID
ENTF-RXN: rxn00418 | L-serine: C3H7NO3 + ATP: C10H13N5O13P3 <=> H+: H + L-seryl-AMP: C13H18N6O9P + diphosphate: HO7P2 | CCO-CYTOSOL | - | - | -
PRTRANS-RXN: N-(5-Phospho-D-ribosyl)anthranilate:pyrophosphate | N-(5'-phosphoribosyl)-anthranilate: C12H13NO9P + diphosphate: HO7P2 <=> anthranilate: C7H6NO2 + 5-phospho-alpha-D-ribose 1-diphosphate: C5H8O14P3 | CCO-CYTOSOL | - | - | -
ANTHRANSYN-RXN: Chorismate pyruvate-lyase (amino-accepting) | chorismate: C10H8O6 + L-glutamine: C5H10N2O3 <=> H+: H + anthranilate: C7H6NO2 + L-glutamate: C5H8NO4 + pyruvate: C3H3O3 | CCO-CYTOSOL | - | - | -
PABASYN-RXN: chorismate:L-glutamine aminotransferase | chorismate: C10H8O6 + L-glutamine: C5H10N2O3 <=> 4-amino-4-deoxychorismate: C10H10NO5 + L-glutamate: C5H8NO4 | CCO-CYTOSOL | - | - | -
RXN-10814: L-Phenylalanine:2-oxoglutarate aminotransferase | L-phenylalanine: C9H11NO2 + 2-oxoglutarate: C5H4O5 <=> phenylpyruvate: C9H7O3 + L-glutamate: C5H8NO4 | CCO-CYTOSOL | - | - | -
TYROSINE-AMINOTRANSFERASE-RXN: L-Tyrosine:2-oxoglutarate aminotransferase | L-tyrosine: C9H11NO3 + 2-oxoglutarate: C5H4O5 <=> L-glutamate: C5H8NO4 + 4-hydroxyphenylpyruvate: C9H7O4 | CCO-CYTOSOL | - | - | -
DIHYDROFOLATESYNTH-RXN: 7,8-dihydropteroate:L-glutamate ligase (ADP-forming) | L-glutamate: C5H8NO4 + 7,8-dihydropteroate: C14H13N6O3 + ATP: C10H13N5O13P3 <=> H+: H + 7,8-dihydrofolate: C19H20N7O6 + phosphate: HO4P + ADP: C10H12N5O10P2 | CCO-CYTOSOL | - | - | -
SHIKIMATE-KINASE-RXN: ATP:shikimate 3-phosphotransferase | shikimate: C7H9O5 + ATP: C10H13N5O13P3 <=> 2 H+: H + shikimate-3-phosphate: C7H8O8P + ADP: C10H12N5O10P2 | CCO-CYTOSOL | - | - | -
ENTG-RXN: enterochelin synthase | 3 2,3-dihydroxybenzoyl-AMP: C17H17N5O10P + 3 L-seryl-AMP: C13H18N6O9P <=> 6 H+: H + enterobactin: C30H27N3O15 + 6 AMP: C10H12N5O7P | CCO-CYTOSOL | - | - | -
H2PTERIDINEPYROPHOSPHOKIN-RXN: ATP:2-amino-4-hydroxy-6-hydroxymethyl-7,8-dihydropteridine | 6-hydroxymethyl-7,8-dihydropterin: C7H9N5O2 + ATP: C10H13N5O13P3 <=> 2 H+: H + 6-hydroxymethyl-dihydropterin diphosphate: C7H8N5O8P2 + AMP: C10H12N5O7P | CCO-CYTOSOL | - | - | -
O-SUCCINYLBENZOATE-COA-LIG-RXN: O-Succinylbenzoate:CoA ligase (AMP-forming) | ATP: C10H13N5O13P3 + o-succinylbenzoate: C11H8O5 + coenzyme A: C21H32N7O16P3S <=> H+: H + o-succinylbenzoyl-CoA: C32H39N7O20P3S + AMP: C10H12N5O7P + diphosphate: HO7P2 | CCO-CYTOSOL | - | - | -
NAPHTHOATE-SYN-RXN: rxn05024 | H+: H + o-succinylbenzoyl-CoA: C32H39N7O20P3S <=> 1,4-dihydroxy-2-naphthoyl-CoA: C32H38N7O19P3S + H2O: H2O | CCO-CYTOSOL | - | - | -
RXN-9311: rxn05023 | 1,4-dihydroxy-2-naphthoyl-CoA: C32H38N7O19P3S + H2O: H2O <=> H+: H + 1,4-dihydroxy-2-naphthoate: C11H7O4 + coenzyme A: C21H32N7O16P3S | CCO-CYTOSOL | - | - | -
ENTDB-RXN | Escherichia coli apo-EntB protein: + coenzyme A: C21H32N7O16P3S <=> adenosine 3',5'-bisphosphate: C10H11N5O10P2 + Escherichia coli EntB protein: | CCO-CYTOSOL | - | - | -
DMK-RXN: 1,4-dihydroxy-2-naphthoate octaprenyltransferase | all-trans-octaprenyl diphosphate: C40H65O7P2 + 1,4-dihydroxy-2-naphthoate: C11H7O4 + H+: H <=> demethylmenaquinol-8: C50H72O2 + diphosphate: HO7P2 + CO2: CO2 | CCO-CYTOSOL | - | - | -
PREPHENATEDEHYDROG-RXN: Prephenate:NAD+ oxidoreductase(decarboxylating) | prephenate: C10H8O6 + NAD+: C21H26N7O14P2 <=> 4-hydroxyphenylpyruvate: C9H7O4 + CO2: CO2 + NADH: C21H27N7O14P2 | CCO-CYTOSOL | - | - | -
IGPSYN-RXN: 1-(2-Carboxyphenylamino)-1-deoxy-D-ribulose-5-phosphate | H+: H + 1-(o-carboxyphenylamino)-1'-deoxyribulose-5'-phosphate: C12H13NO9P <=> indole-3-glycerol-phosphate: C11H12NO6P + CO2: CO2 + H2O: H2O | CCO-CYTOSOL | - | - | -
PREPHENATEDEHYDRAT-RXN: Prephenate hydro-lyase (decarboxylating) | H+: H + prephenate: C10H8O6 <=> phenylpyruvate: C9H7O3 + H2O: H2O + CO2: CO2 | CCO-CYTOSOL | - | - | -
OCTAPRENYL-METHYL-METHOXY-BENZOQ-OH-RXN: 2-octaprenyl-3-methyl-6-methoxy-1,4-benzoquinol hydroxylase | H+: H + 2-octaprenyl-3-methyl-6-methoxy-1,4-benzoquinol: C48H76O3 + oxygen: O2 <=> 3-demethylubiquinol-8: C48H75O4 + H2O: H2O | CCO-CYTOSOL | - | - | -
DHHB-METHYLTRANSFER-RXN: 3-Dimethylubiquinonol 3-methyltransferase | 3-demethylubiquinol-8: C48H75O4 + S-adenosyl-L-methionine: C15H23N6O5S <=> 2 H+: H + ubiquinol-8: C49H76O4 + S-adenosyl-L-homocysteine: C14H20N6O5S | CCO-CYTOSOL | - | - | -
ADOMET-DMK-METHYLTRANSFER-RXN: S-adenosylmethione:2-demthylmenaquinole methyltransferase (menaquinone 8) | demethylmenaquinol-8: C50H72O2 + S-adenosyl-L-methionine: C15H23N6O5S <=> menaquinol-8: C51H74O2 + H+: H + S-adenosyl-L-homocysteine: C14H20N6O5S | CCO-CYTOSOL | - | - | -
RXN-7968: Shikimate:NADP+ 5-oxidoreductase | shikimate: C7H9O5 + NAD(P)+: <=> 3-dehydroshikimate: C7H7O5 + NAD(P)H: HNAD(P)+ + H+: H | CCO-CYTOSOL | - | - | -
SHIKIMATE-5-DEHYDROGENASE-RXN: Shikimate:NADP+ 5-oxidoreductase | shikimate: C7H9O5 + NADP+: C21H25N7O17P3 <=> H+: H + 3-dehydroshikimate: C7H7O5 + NADPH: C21H26N7O17P3 | CCO-CYTOSOL | - | - | -
DHBDEHYD-RXN: 2,3-dihydro-2,3-dihydroxybenzoate:NAD+ oxidoreductase | NAD+: C21H26N7O14P2 + 2,3-dihydro-2,3-dihydroxybenzoate: C7H7O4 <=> H+: H + NADH: C21H27N7O14P2 + 2,3-dihydroxybenzoate: C7H5O4 | CCO-CYTOSOL | - | - | -
GTP-CYCLOHYDRO-I-RXN: GTP 7,8-8,9-dihydrolase | GTP: C10H12N5O14P3 + H2O: H2O <=> H+: H + formate: CHO2 + 7,8-dihydroneopterin triphosphate: C9H12N5O13P3 | CCO-CYTOSOL | - | - | -
H2NEOPTERINP3PYROPHOSPHOHYDRO-RXN: Dihydroneopterin triphosphate pyrophosphatase | 7,8-dihydroneopterin triphosphate: C9H12N5O13P3 + H2O: H2O <=> H+: H + dihydroneopterin phosphate: C9H12N5O7P + diphosphate: HO7P2 | CCO-CYTOSOL | - | - | -
DIHYDRONEOPTERIN-MONO-P-DEPHOS-RXN: Dihydroneopterin monophosphate dephosphorylase | dihydroneopterin phosphate: C9H12N5O7P + H2O: H2O <=> 7,8-dihydro-D-neopterin: C9H13N5O4 + phosphate: HO4P | CCO-CYTOSOL | - | - | -
H2NEOPTERINALDOL-RXN: 2-Amino-4-hydroxy-6-(D-erythro-1,2,3-trihydroxypropyl)-7,8- | 7,8-dihydro-D-neopterin: C9H13N5O4 <=> glycolaldehyde: C2H4O2 + 6-hydroxymethyl-7,8-dihydropterin: C7H9N5O2 | CCO-CYTOSOL | - | - | -
DAHPSYN-RXN: Phosphoenolpyruvate:D-erythrose-4-phosphate | phosphoenolpyruvate: C3H2O6P + D-erythrose-4-phosphate: C4H7O7P + H2O: H2O <=> 3-deoxy-D-arabino-heptulosonate-7-phosphate: C7H10O10P + phosphate: HO4P | CCO-CYTOSOL | - | - | -
CHORISMATE-SYNTHASE-RXN: 5-O-(1-Carboxyvinyl)-3-phosphoshikimate phosphate-lyase | 5-enolpyruvyl-shikimate-3-phosphate: C10H9O10P <=> phosphate: HO4P + chorismate: C10H8O6 | CCO-CYTOSOL | - | - | -
CHORPYRLY-RXN: chorismate pyruvate-lyase (4-hydroxybenzoate-forming) | chorismate: C10H8O6 <=> 4-hydroxybenzoate: C7H5O3 + pyruvate: C3H3O3 | CCO-CYTOSOL | - | - | -
ISOCHORMAT-RXN: Isochorismate pyruvate-hydrolase | H2O: H2O + isochorismate: C10H8O6 <=> pyruvate: C3H3O3 + 2,3-dihydro-2,3-dihydroxybenzoate: C7H7O4 | CCO-CYTOSOL | - | - | -
ADCLY-RXN: 4-amino-4-deoxychorismate pyruvate-lyase | 4-amino-4-deoxychorismate: C10H10NO5 <=> H+: H + p-aminobenzoate: C7H6NO2 + pyruvate: C3H3O3 | CCO-CYTOSOL | - | - | -
RXN-9310: 2-succinyl-6-hydroxy-2,4-cyclohexadiene-1-carboxylate synthase | 2-succinyl-5-enolpyruvyl-6-hydroxy-3-cyclohexene-1-carboxylate: C14H14O9 <=> H+: H + (1R,6R)-6-hydroxy-2-succinylcyclohexa-2,4-diene-1-carboxylate: C11H10O6 + pyruvate: C3H3O3 | CCO-CYTOSOL | - | - | -
O-SUCCINYLBENZOATE-COA-SYN-RXN: O-succinylbenzoate-CoA synthase | (1R,6R)-6-hydroxy-2-succinylcyclohexa-2,4-diene-1-carboxylate: C11H10O6 <=> o-succinylbenzoate: C11H8O5 + H2O: H2O | CCO-CYTOSOL | - | - | -
RXN0-2382: L-Serine hydro-lyase (adding indoleglycerol-phosphate) | indole: C8H7N + L-serine: C3H7NO3 <=> L-tryptophan: C11H12N2O2 + H2O: H2O | CCO-CYTOSOL | - | - | -
H2PTEROATESYNTH-RXN: 2-Amino-4-hydroxy-6-hydroxymethyl-7,8-dihydropteridine- | p-aminobenzoate: C7H6NO2 + 6-hydroxymethyl-dihydropterin diphosphate: C7H8N5O8P2 <=> 7,8-dihydropteroate: C14H13N6O3 + diphosphate: HO7P2 | CCO-CYTOSOL | - | - | -
FPPSYN-RXN: Geranyl-diphosphate:isopentenyl-diphosphate geranyltrans-transferase | geranyl diphosphate: C10H17O7P2 + isopentenyl diphosphate: C5H9O7P2 <=> (2E,6E)-farnesyl diphosphate: C15H25O7P2 + diphosphate: HO7P2 | CCO-CYTOSOL | - | - | -
RXN-8992: Octaprenyl pyrophosphate synthase | (2E,6E)-farnesyl diphosphate: C15H25O7P2 + 5 isopentenyl diphosphate: C5H9O7P2 <=> all-trans-octaprenyl diphosphate: C40H65O7P2 + 5 diphosphate: HO7P2 | CCO-CYTOSOL | - | - | -
GPPSYN-RXN: Dimethylallyl-diphosphate:isopentenyl-diphosphate | dimethylallyl diphosphate: C5H9O7P2 + isopentenyl diphosphate: C5H9O7P2 <=> geranyl diphosphate: C10H17O7P2 + diphosphate: HO7P2 | CCO-CYTOSOL | - | - | -
DHBAMPLIG-RXN: ATP:2,3-dihydroxybenzoate adenylyltransferase | 2,3-dihydroxybenzoate: C7H5O4 + ATP: C10H13N5O13P3 <=> 2,3-dihydroxybenzoyl-AMP: C17H17N5O10P + diphosphate: HO7P2 | CCO-CYTOSOL | - | - | -
ISOCHORSYN-RXN: Chorismate hydroxymutase | chorismate: C10H8O6 <=> isochorismate: C10H8O6 | CCO-CYTOSOL | - | - | -
CHORISMATEMUT-RXN: Chorismate pyruvatemutase | chorismate: C10H8O6 <=> prephenate: C10H8O6 | CCO-CYTOSOL | - | - | -
RXN0-2381: (1S,2R)-1-C-(indol-3-yl)glycerol 3-phosphate | indole-3-glycerol-phosphate: C11H12NO6P <=> indole: C8H7N + D-glyceraldehyde-3-phosphate: C3H5O6P | CCO-CYTOSOL | - | - | -
PRAISOM-RXN: N-(5-Phospho-beta-D-ribosyl)anthranilate ketol-isomerase | N-(5'-phosphoribosyl)-anthranilate: C12H13NO9P <=> 1-(o-carboxyphenylamino)-1'-deoxyribulose-5'-phosphate: C12H13NO9P | CCO-CYTOSOL | - | - | -
IPPISOM-RXN: Isopentenyl-diphosphate delta3-delta2-isomerase | isopentenyl diphosphate: C5H9O7P2 <=> dimethylallyl diphosphate: C5H9O7P2 | CCO-CYTOSOL | - | - | -